One subsystem of 2026093.4 (emmamglass/bacterialvaginosis_interactions), a genome-scale metabolic model of Bifidobacteriaceae bacterium NR016: 36 reactions and 38 genes.
The model file names no subsystems; reactions are grouped by the subsystem or pathway that their identifiers have in BiGG, VMH, KEGG or MetaCyc, so a group may be only a fragment of its pathway.
Identifiers like gva:HMPREF0424_0916 are KEGG genes, often of other species, which seem to stand in for this genome's matching genes.

1. ODCase, EC 4.1.1.23
   Orotidylic acid + H+ -> UMP + CO2  (cytosol)
   Genes: gva:HMPREF0424_0916 or gva:HMPREF0424_0925

2. Ump Kinase, EC 2.7.4.14, 2.7.4.22, 2.7.4.4
   ATP + H+ + UMP <-> ADP + UDP  (cytosol)
   Genes: ske:Sked_19860 or gva:HMPREF0424_0807

3. Rxnqt-4150, EC 3.1.3.5
   H2O + UMP -> Uridine + Phosphate  (cytosol)
   Genes: bana:BARAN1_0251

4. Uridine:Phosphate Alpha-D-Ribosyltransferase, EC 2.4.2.2, 2.4.2.3
   Phosphate + Uridine <-> Uracil + Ribose 1-phosphate  (cytosol)
   Genes: atm:ANT_25940

5. deoxyuridine:orthophosphate 2-deoxy-D-ribosyltransferase, EC 2.4.2.1, 2.4.2.23, 2.4.2.3
   Phosphate + Deoxyuridine <-> Uracil + deoxyribose-1-phosphate  (cytosol)
   Genes: atm:ANT_25940

6. UMP diphosphorylase, EC 2.4.2.9
   Uracil + PRPP -> PPi + H+ + UMP  (cytosol)
   Genes: gva:HMPREF0424_0079

7. dTTP:uridine 5'-phosphotransferase, EC 2.7.1.48
   Uridine + TTP <-> H+ + UMP + dTDP  (cytosol)

8. dUTP:uridine 5'-phosphotransferase, EC 2.7.1.48
   Uridine + dUTP <-> H+ + UMP + dUDP  (cytosol)

9. 2'-Deoxyuridine 5'-diphosphate:oxidized-thioredoxin, EC 1.17.4.1
   UDP + trdrd <-> dUDP + H2O + trdox  (cytosol)
   Genes: jpo:G7058_09485 or kcr:Kcr_0134 or gva:HMPREF0424_0176 or gva:HMPREF0424_0177

10. ATP:dUMP phosphotransferase, EC 2.7.4.4, 2.7.4.9
   ATP + H+ + dUMP <-> ADP + dUDP  (cytosol)
   Genes: gva:HMPREF0424_1272

11. Thioredoxin Reductase (Nadph), EC 1.6.4.5, 1.8.1.9
   trdox + NADPH + H+ <-> trdrd + NADP  (cytosol)
   Genes: myv:G155_14230 or ffa:FFWV33_10370 or sfu:Sfum_3874 or gva:HMPREF0424_0054

12. 2'-Deoxycytidine diphosphate:oxidized-thioredoxin 2'-oxidoreductase, EC 1.17.4.1
   CDP + trdrd <-> dCDP + H2O + trdox  (cytosol)
   Genes: jpo:G7058_09485 or kcr:Kcr_0134 or gva:HMPREF0424_0176 or gva:HMPREF0424_0177

13. Cytidylate Kinase, EC 2.7.4.14, 2.7.4.25
   dCMP + ATP + H+ <-> ADP + dCDP  (cytosol)
   Genes: ske:Sked_19860

14. Thymidylate Kinase, EC 2.7.4.12, 2.7.4.13, 2.7.4.9
   ATP + H+ + dTMP <-> dTDP + ADP  (cytosol)
   Genes: gva:HMPREF0424_1272

15. Cytidine Deaminase, EC 3.5.4.5
   H2O + H+ + Cytidine <-> NH3 + Uridine  (cytosol)
   Genes: gva:HMPREF0424_0498

16. CARBPSYN-RXN, EC 6.3.5.5
   H2CO3 + H2O + 2 ATP + L-Glutamine -> Carbamoylphosphate + 2 ADP + Phosphate + L-Glutamate + 2 H+  (cytosol)
   Genes: haxi:HAALTHF_04080n or gva:HMPREF0424_0917 or gva:HMPREF0424_0918

17. ASPCARBTRANS-RXN, EC 2.1.3.2
   L-Aspartate + Carbamoylphosphate -> Phosphate + H+ + N-Carbamoyl-L-aspartate  (cytosol)
   Genes: gva:HMPREF0424_0927

18. Dihydroorotase, EC 3.5.2.3
   N-Carbamoyl-L-aspartate + H+ <-> H2O + S-Dihydroorotate  (cytosol)
   Genes: gva:HMPREF0424_0926

19. (S)-Dihydroorotate:Nad+ Oxidoreductase, EC 1.3.1.14, 1.3.3.2
   S-Dihydroorotate + NAD <-> NADH + H+ + Orotate  (cytosol)
   Genes: gva:HMPREF0424_0923 or cpr:CPR_1197

20. OPRT, EC 2.4.2.10
   PPi + H+ + Orotidylic acid <-> Orotate + PRPP  (cytosol)
   Genes: gva:HMPREF0424_0921 or bla:BLA_0674

21. (S)-dihydroorotate:quinone oxidoreductase, EC 1.3.5.2
   Chinone + S-Dihydroorotate <-> Quinol + Orotate  (cytosol)
   Genes: gva:HMPREF0424_0305

22. P1,P4-Bis(5'-Uridyl)-Tetraphosphate Uridylohydrolase, EC 3.6.1.17
   UppppU + H2O -> UTP + H+ + UMP  (cytosol)
   Genes: tth:TT_C1859 or pas:Pars_2202

23. CTP synthase, EC 6.3.4.2
   H2O + ATP + L-Glutamine + UTP -> ADP + Phosphate + L-Glutamate + CTP + 2 H+  (cytosol)
   Genes: gva:HMPREF0424_0382

24. CTP aminohydrolase, EC 3.5.4.13
   H2O + CTP + H+ <-> NH3 + UTP  (cytosol)
   Genes: gva:HMPREF0424_1348

25. Utp:Ammonia Ligase (Adp-Forming), EC 6.3.4.2
   ATP + NH3 + UTP -> ADP + Phosphate + CTP + 2 H+  (cytosol)
   Genes: gva:HMPREF0424_0382

26. Cytidylate Kinase, EC 2.7.4.14, 2.7.4.25
   CMP + ATP + H+ <-> ADP + CDP  (cytosol)
   Genes: ske:Sked_19860

27. 5'-Nucleotidase (Dcmp), EC 3.1.3.-, 3.1.3.5
   H2O + dCMP -> Deoxycytidine + Phosphate  (cytosol)
   Genes: bana:BARAN1_0251

28. Deoxycytidine aminohydrolase, EC 3.5.4.14, 3.5.4.5
   H2O + H+ + Deoxycytidine <-> NH3 + Deoxyuridine  (cytosol)
   Genes: gva:HMPREF0424_0498

29. Cytidine-5'-Monophosphate Phosphohydrolase, EC 3.1.3.5, 3.1.3.91
   H2O + CMP -> Cytidine + Phosphate  (cytosol)
   Genes: bana:BARAN1_0251

30. Cytidine-5'-Monophosphate Phosphoribohydrolase, EC 3.2.2.10
   H2O + CMP <-> Cytosine + alpha-D-Ribose 5-phosphate  (cytosol)
   Genes: xpo:XPG1_2741

31. Dctp Deaminase, EC 3.5.4.13
   dCTP + H2O + H+ <-> NH3 + dUTP  (cytosol)
   Genes: gva:HMPREF0424_1348

32. Dutp Pyrophosphatase, EC 3.6.1.19, 3.6.1.23
   dUTP + H2O -> dUMP + PPi + 2 H+  (cytosol)
   Genes: hadh:FRZ61_49710 or gva:HMPREF0424_0340 or cst:CLOST_0588 or gva:HMPREF0424_0703

33. 5,10-Methylenetetrahydrofolate:dUMP C-methyltransferase, EC 2.1.1.45
   5-10-Methylenetetrahydrofolate + dUMP -> dTMP + Dihydrofolate  (cytosol)
   Genes: gva:HMPREF0424_0404

34. 5'-nucleotidase (dTMP), EC 3.1.3.35, 3.1.3.5
   H2O + dTMP -> Thymidine + Phosphate  (cytosol)
   Genes: bana:BARAN1_0251

35. 5'-Nucleotidase (Dump), EC 3.1.3.5
   H2O + dUMP -> Deoxyuridine + Phosphate  (cytosol)
   Genes: bana:BARAN1_0251

36. ATP:pseudouridine 5'-phosphotransferase, EC 2.7.1.83
   Pseudouridine + ATP <-> Pseudouridine 5'-phosphate + ADP + H+  (cytosol)
   Genes: gva:HMPREF0424_0317

Subsystem: Pyrimidine metabolism